Calvin-Benson-Bassham cycle in an organism or community that the file does not name
Subsystem of GCA_009680455.1 (dienerlab/2026_strain_course), a genome-scale metabolic model of an organism or community that the file does not name. It holds 24 reactions and 7 genes.

- H2O + D-fructose-1,6-bisphosphate -> Phosphate + D-fructose-6-phosphate in the cytosol. D-Fructose-1,6-bisphosphate 1-phosphohydrolase (EC 3.1.3.11), encoded by WKRD01000003_1_206.
- D-fructose-6-phosphate + Glyceraldehyde3-phosphate <-> D-Xylulose5-phosphate + D-Erythrose4-phosphate in the cytosol. D-Fructose 6-phosphate:D-glyceraldehyde-3-phosphate glycolaldehyde transferase (EC 2.2.1.1), encoded by WKRD01000002_1_334.
- D-Ribulose5-phosphate <-> D-Xylulose5-phosphate in the cytosol. D-Ribulose-5-phosphate 3-epimerase (EC 5.1.3.1), encoded by WKRD01000002_1_130.
- Glyceraldehyde3-phosphate + Sedoheptulose7-phosphate <-> ribose-5-phosphate + D-Xylulose5-phosphate in the cytosol. Sedoheptulose-7-phosphate:D-glyceraldehyde-3-phosphate glycolaldehyde transferase (EC 2.2.1.1), encoded by WKRD01000002_1_334.
- ribose-5-phosphate <-> D-Ribulose5-phosphate in the cytosol. D-ribose-5-phosphate aldose-ketose-isomerase (EC 5.3.1.6), no gene assigned.
- alpha-D-Ribose 5-phosphate <-> D-Ribulose5-phosphate in the cytosol. D-ribose-5-phosphate aldose-ketose-isomerase (EC 5.3.1.6), no gene assigned.
- ribose-5-phosphate + Aminofructose 6-phosphate <-> Sedoheptulose7-phosphate + Iminoerythrose 4-phosphate in the cytosol. sedoheptulose-7-phosphate:D-glyceraldehyde-3-phosphate glycolaldehydetransferase (EC 2.2.1.1), encoded by WKRD01000002_1_334.
- TPP + Sedoheptulose7-phosphate <-> ribose-5-phosphate + 2-(1,2-Dihydroxyethyl)-TPP in the cytosol. D-Sedoheptulose-7-phosphate:thiamin diphosphate glycolaldehydetransferase (EC 2.2.1.1), encoded by WKRD01000002_1_334.
- TPP + D-Xylulose5-phosphate <-> Glyceraldehyde3-phosphate + 2-(1,2-Dihydroxyethyl)-TPP in the cytosol. D-xylulose-5-phosphate:thiamin diphosphate glycolaldehydetransferase (EC 2.2.1.1), encoded by WKRD01000002_1_334.
- Glyceraldehyde3-phosphate <-> Glycerone-phosphate in the cytosol. D-glyceraldehyde-3-phosphate aldose-ketose-isomerase (EC 5.3.1.1), encoded by WKRD01000007_1_146.
- D-fructose-1,6-bisphosphate <-> Glycerone-phosphate + Glyceraldehyde3-phosphate in the cytosol. D-fructose-1,6-bisphosphate D-glyceraldehyde-3-phosphate-lyase (glycerone-phosphate-forming) (EC 4.1.2.13), encoded by WKRD01000008_1_139.
- Sedoheptulose 1,7-bisphosphate <-> Glycerone-phosphate + D-Erythrose4-phosphate in the cytosol. Sedoheptulose 1,7-bisphosphate D-glyceraldehyde-3-phosphate-lyase (EC 4.1.2.13), encoded by WKRD01000008_1_139.
- D-fructose-1-phosphate <-> Glycerone-phosphate + D-Glyceraldehyde in the cytosol. D-Fructose 1-phosphate D-glyceraldehyde-3-phosphate-lyase (EC 4.1.2.13), encoded by WKRD01000008_1_139.
- 1,6-di-O-phosphonato-beta-D-fructofuranose <-> Glycerone-phosphate + Glyceraldehyde3-phosphate in the cytosol. beta-D-fructose-1,6-bisphosphate D-glyceraldehyde-3-phosphate-lyase (glycerone-phosphate-forming) (EC 4.1.2.13), encoded by WKRD01000008_1_139.
- Phosphate + NAD + Glyceraldehyde3-phosphate <-> H+ + NADH + 1,3-Bisphospho-D-glycerate in the cytosol. D-Glyceraldehyde-3-phosphate:NAD+ oxidoreductase(phosphorylating) (EC 1.2.1.12), encoded by WKRD01000007_1_144.
- H+ + NADPH + 1,3-Bisphospho-D-glycerate -> Phosphate + NADP + Glyceraldehyde3-phosphate in the cytosol. D-Glyceraldehyde-3-phosphate:NADP+ oxidoreductase(phosphorylating) (EC 1.2.1.13), encoded by WKRD01000007_1_144.
- Glyceraldehyde3-phosphate + Sedoheptulose7-phosphate <-> D-Xylulose5-phosphate + alpha-D-Ribose 5-phosphate in the cytosol. Sedoheptulose-7-phosphate:D-glyceraldehyde-3-phosphate glycolaldehyde transferase (EC 2.2.1.1), encoded by WKRD01000002_1_334.
- Glyceraldehyde3-phosphate + 6-O-phosphonato-beta-D-fructofuranose <-> D-Xylulose5-phosphate + D-Erythrose4-phosphate in the cytosol. beta-D-Fructose 6-phosphate:D-glyceraldehyde-3-phosphate glycolaldehyde transferase (EC 2.2.1.1), encoded by WKRD01000002_1_334.
- Aminofructose 6-phosphate + alpha-D-Ribose 5-phosphate <-> Sedoheptulose7-phosphate + Iminoerythrose 4-phosphate in the cytosol. sedoheptulose-7-phosphate:D-glyceraldehyde-3-phosphate glycolaldehydetransferase (EC 2.2.1.1), encoded by WKRD01000002_1_334.
- TPP + Sedoheptulose7-phosphate <-> 2-(1,2-Dihydroxyethyl)-TPP + alpha-D-Ribose 5-phosphate in the cytosol. D-Sedoheptulose-7-phosphate:thiamin diphosphate glycolaldehydetransferase (EC 2.2.1.1), encoded by WKRD01000002_1_334.
- ATP + 3-Phosphoglycerate <-> ADP + 1,3-Bisphospho-D-glycerate in the cytosol. ATP:3-phospho-D-glycerate 1-phosphotransferase (EC 2.7.2.3), encoded by WKRD01000007_1_145.
- H2O + 1,6-di-O-phosphonato-beta-D-fructofuranose -> Phosphate + 6-O-phosphonato-beta-D-fructofuranose in the cytosol. beta-D-Fructose 1,6-bisphosphate 1-phosphohydrolase (EC 3.1.3.11), encoded by WKRD01000003_1_206.
- H2O + 1,6-di-O-phosphonato-beta-D-fructofuranose -> Phosphate + D-fructose-6-phosphate in the cytosol. Fructose-bisphosphatase (EC 3.1.3.11), encoded by WKRD01000003_1_206.
- L-ribulose-5-phosphate <-> L-Xylulose 5-phosphate in the cytosol. Ribulose Phosphate 3 Epimerase (EC 5.1.3.1), encoded by WKRD01000002_1_130.

Genes: WKRD01000003_1_206, WKRD01000007_1_146, WKRD01000007_1_144, WKRD01000002_1_334, WKRD01000008_1_139, WKRD01000007_1_145, WKRD01000002_1_130